Fructose and mannose metabolism in Enterococcus faecium E2966
Subsystem of AGORA2 Enterococcus faecium E2966, a genome-scale metabolic model of Enterococcus faecium E2966, version 2.01. It holds 12 reactions and 12 genes.

reaction | equation | compartment | EC | gene rule | PMID
FBA2: D-Fructose 1-Phosphate D-Glyceraldehyde-3-Phosphate-Lyase | D-Fructose 1-phosphate <-> Dihydroxyacetone phosphate + D-Glyceraldehyde | cytosol | 4.1.2.13 | OKM_RS09900 or OKM_RS04880 | -
RMPA: Rhamnulose-1-phosphate aldolase | L-Rhamnulose 1-phosphate <-> Dihydroxyacetone phosphate + (S)-lactaldehyde | cytosol | 4.1.2.19 | OKM_RS04380 | -
HEX4: Hexokinase (D-Mannose:ATP) | ATP + D-Mannose -> ADP + H+ + D-Mannose 6-phosphate | cytosol | 2.7.1.1, 2.7.1.7 | - | -
MAN6PI: Mannose-6-Phosphate Isomerase | D-Mannose 6-phosphate <-> D-Fructose 6-phosphate | cytosol | 5.3.1.8 | OKM_RS05900 | -
M1PD: mannitol-1-phosphate 5-dehydrogenase | D-Mannitol 1-phosphate + NAD+ <-> D-Fructose 6-phosphate + H+ + NADH | cytosol | 1.1.1.17 | OKM_RS05860 | -
SBTPD: sorbitol-6-phosphate dehydrogenase | NAD+ + D-Sorbitol 6-phosphate <-> D-Fructose 6-phosphate + H+ + NADH | cytosol | 1.1.1.140 | OKM_RS10440 | -
PMANM: Phosphomannomutase | D-Mannose 1-phosphate <-> D-Mannose 6-phosphate | cytosol | 5.4.2.8 | OKM_RS08950 or OKM_RS14720 | -
HEX7: Hexokinase (D-Fructose:ATP) | ATP + D-Fructose -> ADP + D-Fructose 6-phosphate + H+ | cytosol | 2.7.1.1, 2.7.1.4 | - | -
MAN1PT2: Mannose-1-Phosphate Guanylyltransferase (GDP) | GDP + H+ + D-Mannose 1-phosphate -> GDP-alpha-D-mannose(2-) + phosphate | cytosol | 2.7.7.22 | OKM_RS14815 | -
MANA4: Alpha-galactosidase (EC 3.2.1.22) | H2O + mannotriose (beta-1,4) <-> D-Galactose + Melibiose | cytosol | 3.2.1.22 | OKM_RS13445 | -
RMI: L-rhamnose isomerase | L-Rhamnose <-> L-Rhamnulose | cytosol | 5.3.1.14 | OKM_RS04375 | -
RMK: rhamnulokinase | ATP + L-Rhamnulose -> ADP + H+ + L-Rhamnulose 1-phosphate | cytosol | 2.7.1.5 | OKM_RS04370 | -